One subsystem of B_producta (DriesClose/Validation-PaRMMoSaHN), a genome-scale metabolic model of an organism or community that the file does not name: 16 reactions and 7 genes.

reaction | equation | compartment | EC | gene rule | PMID
5-Methyltetrahydrofolate:L-homocysteine S-methyltransferase | Homocysteine + 5-Methyltetrahydrofolate -> L-Methionine + Tetrahydrofolate | cytosol | 2.1.1.13 | - | -
5,6,7,8-Tetrahydrofolate:NAD+ oxidoreductase | NAD + Tetrahydrofolate <-> H+ + NADH + Dihydrofolate | cytosol | 1.5.1.3, 1.5.1.4 | OCPOBL_25660 | -
5,6,7,8-Tetrahydrofolate:NADP+ oxidoreductase | NADP + Tetrahydrofolate <-> H+ + NADPH + Dihydrofolate | cytosol | 1.5.1.3, 1.5.1.4 | OCPOBL_25660 | -
Dihydrofolate:NAD+ oxidoreductase | NAD + Dihydrofolate <-> H+ + NADH + Folate | cytosol | 1.5.1.3, 1.5.1.4 | OCPOBL_25660 | -
Dihydrofolate:NADP+ oxidoreductase | H+ + NADPH + Folate -> NADP + Dihydrofolate | cytosol | 1.5.1.3, 1.5.1.4 | OCPOBL_25660 | -
5,6,7,8-tetrahydrofolate:NADP+ oxidoreductase | 2 H+ + 2 NADPH + Folate -> 2 NADP + Tetrahydrofolate | cytosol | 1.5.1.3, 1.5.1.4 | OCPOBL_25660 | -
Formate:tetrahydrofolate ligase (ADP-forming) | ATP + Formate + Tetrahydrofolate -> Phosphate + ADP + 10-Formyltetrahydrofolate | cytosol | 6.3.4.3 | OCPOBL_15075 | -
5,10-Methenyltetrahydrofolate 5-hydrolase(decyclizing) | H2O + 5-10-Methenyltetrahydrofolate <-> H+ + 10-Formyltetrahydrofolate | cytosol | 3.5.4.9 | OCPOBL_05590 | -
5,10-Methylenetetrahydrofolate:glycine hydroxymethyltransferase | H2O + Glycine + 5-10-Methylenetetrahydrofolate <-> L-Serine + Tetrahydrofolate | cytosol | 2.1.2.1 | OCPOBL_23760 or OCPOBL_26930 | -
5,10-methylenetetrahydromethanopterin:glycine hydroxymethyltransferase | L-Serine + H4MPT -> H2O + Glycine + 5,10-Methylenetetrahydromethanopterin | cytosol | 2.1.2.1 | OCPOBL_23760 or OCPOBL_26930 | -
TMDSf | 5-10-Methylenetetrahydrofolate + dUMP + FMNH2 <-> H+ + FMN + Tetrahydrofolate + dTMP | cytosol | 2.1.1.45 | OCPOBL_25655 | -
5,6,7,8-Tetrahydrofolate:NAD+ oxidoreductase | 2 H+ + 2 NADH + Folate -> 2 NAD + Tetrahydrofolate | cytosol | 1.5.1.3, 1.5.1.4 | OCPOBL_25660 | -
5,10-methylenetetrahydrofolate:NADP+ oxidoreductase | NADP + 5-10-Methylenetetrahydrofolate <-> NADPH + 5-10-Methenyltetrahydrofolate | cytosol | 1.5.1.5 | OCPOBL_05590 | -
5,10-Methylenetetrahydrofolate:dUMP C-methyltransferase | 5-10-Methylenetetrahydrofolate + dUMP -> Dihydrofolate + dTMP | cytosol | 2.1.1.45 | OCPOBL_25655 | -
5-Formyltetrahydrofolate cyclo-ligase (ADP-forming) | ATP + 5-Formyltetrahydrofolate -> Phosphate + ADP + 5-10-Methenyltetrahydrofolate | cytosol | 6.3.3.2 | OCPOBL_11365 | -
5-methyltetrahydropteroyltri-L-glutamate:L-selenohomocysteine Se-methyltransferase | 5-Methyltetrahydropteroyltri-L-glutamate + Selenohomocysteine <-> Tetrahydropteroyltri-L-glutamate + Selenomethionine | cytosol | 2.1.1.13 | - | -

Genes: OCPOBL_25660, OCPOBL_15075, OCPOBL_23760, OCPOBL_26930, OCPOBL_05590, OCPOBL_25655, OCPOBL_11365

Subsystem: folate transformations II